Galactose metabolism in Limosilactobacillus fermentum CECT 5716
Subsystem of Lactobacillus fermentum CECT 5716 (Tjmoutinho/Lactobacillus), a genome-scale metabolic model of Limosilactobacillus fermentum CECT 5716. It holds 15 reactions and 12 genes.
The model file names no subsystems; reactions are grouped by the subsystem or pathway that their identifiers have in BiGG, VMH, KEGG or MetaCyc, so a group may be only a fragment of its pathway.

1. UDPglucose 4-epimerase, EC 5.1.3.2
   UDP-glucose <=> UDP-galactose  (cytosol)
   Genes: 712938_._3_._peg_._258

2. UDP-D-galactopyranose furanomutase, EC 5.4.99.9
   UDP-galactose <=> UDP-D-galacto-1,4-furanose  (cytosol)
   Genes: 712938_._3_._peg_._1746 or 712938_._3_._peg_._1747

3. UTP:alpha-D-galactose-1-phosphate uridylyltransferase, EC 2.7.7.10
   UTP + D-Galactose 1-phosphate <=> PPi + UDP-galactose  (cytosol)
   Genes: 712938_._3_._peg_._2291

4. D-Galactose 6-phosphate ketol-isomerase, EC 5.3.1.26
   6-Phospho-D-galactose <=> D-Tagatose 6-phosphate  (cytosol)
   Genes: 712938_._3_._peg_._1945

5. UTP:D-Tagatose 6-phosphate 1-phosphotransferase, EC 2.7.1.11
   UTP + D-Tagatose 6-phosphate <=> UDP + H+ + D-Tagatose 1,6-biphosphate  (cytosol)
   Genes: 712938_._3_._peg_._1650 or 712938_._3_._peg_._1925

6. CTP:D-Tagatose 6-phosphate 1-phosphotransferase, EC 2.7.1.11
   CTP + D-Tagatose 6-phosphate <=> H+ + CDP + D-Tagatose 1,6-biphosphate  (cytosol)
   Genes: 712938_._3_._peg_._1650 or 712938_._3_._peg_._1925

7. ATP:D-tagatose-6-phosphate 1-phosphotransferase, EC 2.7.1.11, 2.7.1.144, 2.7.1.56
   ATP + D-Tagatose 6-phosphate <=> ADP + H+ + D-Tagatose 1,6-biphosphate  (cytosol)
   Genes: (712938_._3_._peg_._1650 or 712938_._3_._peg_._1925) or (712938_._3_._peg_._2292 or 712938_._3_._peg_._2293)

8. ITP:D-Tagatose 6-phosphate 1-phosphotransferase, EC 2.7.1.11
   ITP + D-Tagatose 6-phosphate <=> H+ + IDP + D-Tagatose 1,6-biphosphate  (cytosol)
   Genes: 712938_._3_._peg_._1650 or 712938_._3_._peg_._1925

9. a-galactosidase (stachyose), EC 3.2.1.22
   H2O + Stachyose => Galactose + Melitose  (cytosol)
   Genes: 712938_._3_._peg_._2223

10. melibiose galactohydrolase, EC 3.2.1.22
   H2O + Melibiose <=> D-Glucose + Galactose  (cytosol)
   Genes: 712938_._3_._peg_._2223

11. ATP:D-galactose 1-phosphotransferase, EC 2.7.1.6
   ATP + Galactose <=> ADP + H+ + D-Galactose 1-phosphate  (cytosol)
   Genes: 712938_._3_._peg_._2292 or 712938_._3_._peg_._2293

12. Raffinose galactohydrolase, EC 3.2.1.22
   H2O + Melitose => Sucrose + Galactose  (cytosol)
   Genes: 712938_._3_._peg_._2223

13. sucrose glucohydrolase, EC 3.2.1.10, 3.2.1.20, 3.2.1.48
   H2O + Sucrose => D-Glucose + D-Fructose  (cytosol)
   Genes: 712938_._3_._peg_._834

14. 2-dehydro-3-deoxy-D-galactonate-6-phosphate D-glyceraldehyde-3-phosphate-lyase (pyruvate-forming), EC 4.1.2.21, 4.1.2.55
   2-Dehydro-3-deoxy-D-galactonate 6-phosphate <=> Pyruvate + Glyceraldehyde3-phosphate  (cytosol)
   Genes: 712938_._3_._peg_._1645

15. rxn03838, EC 3.2.1.22
   H2O + Manninotriose => Galactose + Melibiose  (cytosol)
   Genes: 712938_._3_._peg_._2223